SRR22360836_bin.2 (ParkinsonLab/Chicken_microbiome): D-galactose degradation I (Leloir pathway)
Organism: an organism or community that the file does not name
8 reactions and 2 genes.

- UDP-glucose <-> UDP-galactose in the cytosol. UDPglucose 4-epimerase (EC 5.1.3.2), encoded by k141_89301_3684_4682.
- UDP-N-acetylglucosamine <-> UDP-N-acetyl-D-galactosamine in the cytosol. UDP-N-acetyl-D-glucosamine 4-epimerase (EC 5.1.3.2), encoded by k141_89301_3684_4682.
- Glucose-1-phosphate <-> D-glucose-6-phosphate in the cytosol. alpha-D-Glucose 1-phosphate 1,6-phosphomutase (EC 5.4.2.2, 2.7.5.1), encoded by k141_3305_7576_9138.
- Ribose 1-phosphate <-> ribose-5-phosphate in the cytosol. D-Ribose 1,5-phosphomutase (EC 5.4.2.2, 2.7.5.1), encoded by k141_3305_7576_9138.
- dTDPglucose <-> dTDP-galactose in the cytosol. dTDPglucose 4-epimerase (EC 5.1.3.2), encoded by k141_89301_3684_4682.
- alpha-D-Hexose 1-phosphate <-> alpha-D-Hexose 6-phosphate in the cytosol. alpha-D-Hexose 1-phosphate 1,6-phosphomutase (EC 5.4.2.2, 2.7.5.1), encoded by k141_3305_7576_9138.
- Glucose-1-phosphate <-> beta-D-Glucose 6-phosphate in the cytosol. alpha-D-glucose 1,6-phosphomutase (EC 5.4.2.2, 2.7.5.1), encoded by k141_3305_7576_9138.
- Ribose 1-phosphate <-> alpha-D-Ribose 5-phosphate in the cytosol. D-Ribose 1,5-phosphomutase (EC 5.4.2.2, 2.7.5.1), encoded by k141_3305_7576_9138.